Riboflavin metabolism in an organism or community that the file does not name
Subsystem of Rhodobacter_fbamdl_KBase_model (kbaseapps/FBAFileUtil), a genome-scale metabolic model of an organism or community that the file does not name. It holds 8 reactions and 6 genes.
The model file names no subsystems; reactions are grouped by the subsystem or pathway that their identifiers have in BiGG, VMH, KEGG or MetaCyc, so a group may be only a fragment of its pathway.

- 5-Amino-6--5-phosphoribitylaminouracil + NADP <-> H+ + 5-Amino-6--5-phosphoribosylaminouracil + NADPH in the cytosol_0. 5-amino-6-(5-phosphoribitylamino)uracil:NADP+ 1'-oxidoreductase (EC 1.1.1.193), encoded by RSP_0393.
- 3 H2O + GTP -> 2,5-Diamino-6-(5'-phosphoribosylamino)-4-pyrimidineone + H+ + PPi + Formate in the cytosol_0. GTP 7,8-8,9-dihydrolase (pyrophosphate-forming) (EC 3.5.4.25), encoded by RSP_0757 or RSP_0846.
- 2,5-Diamino-6-(5'-phosphoribosylamino)-4-pyrimidineone + H+ + H2O -> 5-Amino-6--5-phosphoribosylaminouracil + NH3 in the cytosol_0. 2,5-Diamino-6-hydroxy-4-(5-phosphoribosylamino)-pyrimidine (EC 3.5.4.26), encoded by (RSP_0393) and (RSP_0393).
- D-Ribulose5-phosphate -> H+ + 3-4-dihydroxy-2-butanone4-phosphate + Formate in the cytosol_0. 3,4-Dihydroxy-2-butanone 4-phosphate synthase (EC 4.1.99.12), encoded by (RSP_0757 or RSP_0846) and (RSP_0757 or RSP_0846).
- 4--1-D-Ribitylamino-5-aminouracil + 3-4-dihydroxy-2-butanone4-phosphate <-> 6-7-Dimethyl-8--1-D-ribityllumazine + H+ + 2 H2O + Phosphate in the cytosol_0. 6,7-Dimethyl-8-(1-D-ribityl)lumazine:6,7-dimethyl-8-(1-D-ribityl) (EC 2.5.1.78), encoded by RSP_0756.
- 2 6-7-Dimethyl-8--1-D-ribityllumazine -> 4--1-D-Ribitylamino-5-aminouracil + Riboflavin in the cytosol_0. 6,7-Dimethyl-8-(1-D-ribityl)lumazine:6,7-dimethyl-8-(1-D-ribityl) (EC 2.5.1.9), encoded by RSP_0758.
- ATP + Riboflavin <-> FMN + ADP in the cytosol_0. ATP:riboflavin 5'-phosphotransferase (EC 2.7.1.26), encoded by (RSP_2304) and (RSP_2304).
- ATP + FMN -> FAD + PPi in the cytosol_0. ATP:FMN adenylyltransferase (EC 2.7.7.2), encoded by (RSP_2304) and (RSP_2304).

Genes: RSP_0758, RSP_0393, RSP_2304, RSP_0757, RSP_0846, RSP_0756